One subsystem of output_orthofinder_from_sf301 (PaulineGHG/aucomana), a genome-scale metabolic model of an organism or community that the file does not name: 4 reactions and 4 genes.

1. aspartate aminotransferase
   L-aspartate + 2-oxoglutarate <-> oxaloacetate + L-glutamate  (cytosol)
   Genes: ECIAI1_0969

2. aspartate aminotransferase
   2-oxoglutarate + L-aspartate <-> oxaloacetate + L-glutamate  (cytosol)
   Genes: ECIAI1_0969

3. malate dehydrogenase
   (S)-malate + NAD+ <-> oxaloacetate + NADH + H+  (cytosol)
   Genes: (ECIAI1_3378) or (ECIAI1_1483)

4. phosphoenolpyruvate carboxylase
   phosphoenolpyruvate + hydrogencarbonate -> phosphate + oxaloacetate  (cytosol)
   Genes: ECIAI1_4164

Genes: ECIAI1_0969, ECIAI1_3378, ECIAI1_1483, ECIAI1_4164

Subsystem: C4 photosynthetic carbon assimilation cycle, NAD-ME type